One subsystem of Model Exported from COBRA Toolbox (emilpaulitz/PCM), a genome-scale metabolic model of an organism or community that the file does not name: 57 reactions and 16 genes.

- Adenosine 5-triphosphate + Aspartate => Adenosine 5-diphosphate + Aspartyl-4-phosphate in the chloroplast. ATP:L-aspartate 4-phosphotransferase (EC 2.7.2.4), encoded by ATBla_1_1G37930.
- Nicotinamide adenine dinucleotide phosphate - reduced + H+, proton + Aspartyl-4-phosphate => Nicotinamide adenine dinucleotide phosphate + Orthophosphate + Aspartate 4-semialdehyde in the chloroplast. L-Aspartate-4-semialdehyde:NADP+ oxidoreductase (phosphorylating) (reversible) (EC 1.2.1.11), no gene assigned.
- Nicotinamide adenine dinucleotide - reduced + H+, proton + Aspartate 4-semialdehyde => Homoserine + Nicotinamide adenine dinucleotide in the chloroplast. L-Homoserine:NAD+ oxidoreductase (reversible) (EC 1.1.1.3), encoded by ATBla_1_1G37930.
- Adenosine 5-triphosphate + Homoserine => Adenosine 5-diphosphate + H+, proton + O-Phosphohomoserine in the chloroplast. H-Ser kinase (EC 2.7.1.39), encoded by ATBla_1_2G17480.
- alpha-Ketoglutarate, 2-Oxoglutarate + H+, proton + Cysteine => Glutamate + Mercaptopyruvate in the chloroplast. L-Cysteine:2-oxoglutarate aminotransferase (EC 2.6.1.1), encoded by ATBla_1_2G22170.
- Glutamate + Mercaptopyruvate => alpha-Ketoglutarate, 2-Oxoglutarate + H+, proton + Cysteine in the chloroplast. L-Cysteine:2-oxoglutarate aminotransferase (reversible) (EC 2.6.1.1), encoded by ATBla_1_2G22170.
- alpha-Ketoglutarate, 2-Oxoglutarate + H+, proton + Cysteine => Glutamate + Mercaptopyruvate in the chloroplast. L-Cysteine:2-oxoglutarate aminotransferase (EC 2.6.1.1), encoded by ATBla_1_4G38830.
- Glutamate + Mercaptopyruvate => alpha-Ketoglutarate, 2-Oxoglutarate + H+, proton + Cysteine in the chloroplast. L-Cysteine:2-oxoglutarate aminotransferase (reversible) (EC 2.6.1.1), encoded by ATBla_1_4G38830.
- alpha-Ketoglutarate, 2-Oxoglutarate + H+, proton + Cysteine => Glutamate + Mercaptopyruvate in the chloroplast. L-cysteine:2-oxoglutarate aminotransferase, encoded by ATBla_1_2G22170.
- Glutamate + Mercaptopyruvate => alpha-Ketoglutarate, 2-Oxoglutarate + H+, proton + Cysteine in the chloroplast. L-cysteine:2-oxoglutarate aminotransferase (reversible), encoded by ATBla_1_2G22170.
- alpha-Ketoglutarate, 2-Oxoglutarate + H+, proton + Cysteine => Glutamate + Mercaptopyruvate in the chloroplast. L-cysteine:2-oxoglutarate aminotransferase, encoded by ATBla_1_4G38830.
- Glutamate + Mercaptopyruvate => alpha-Ketoglutarate, 2-Oxoglutarate + H+, proton + Cysteine in the chloroplast. L-cysteine:2-oxoglutarate aminotransferase (reversible), encoded by ATBla_1_4G38830.
- alpha-Ketoglutarate, 2-Oxoglutarate + H+, proton + L-Cysteate => Glutamate + 3-Sulfopyruvate in the chloroplast. L-cysteate:2-oxoglutarate aminotransferase, encoded by ATBla_1_2G22170.
- Glutamate + 3-Sulfopyruvate => alpha-Ketoglutarate, 2-Oxoglutarate + H+, proton + L-Cysteate in the chloroplast. L-cysteate:2-oxoglutarate aminotransferase (reversible), encoded by ATBla_1_2G22170.
- alpha-Ketoglutarate, 2-Oxoglutarate + H+, proton + L-Cysteate => Glutamate + 3-Sulfopyruvate in the chloroplast. L-cysteate:2-oxoglutarate aminotransferase, encoded by ATBla_1_4G38830.
- Glutamate + 3-Sulfopyruvate => alpha-Ketoglutarate, 2-Oxoglutarate + H+, proton + L-Cysteate in the chloroplast. L-cysteate:2-oxoglutarate aminotransferase (reversible), encoded by ATBla_1_4G38830.
- alpha-Ketoglutarate, 2-Oxoglutarate + H+, proton + 3-Sulfino-L-alanine => Glutamate + 3-Sulfinylpyruvate in the chloroplast. 3-sulfino-L-alanine:2-oxoglutarate aminotransferase, encoded by ATBla_1_2G22170.
- Glutamate + 3-Sulfinylpyruvate => alpha-Ketoglutarate, 2-Oxoglutarate + H+, proton + 3-Sulfino-L-alanine in the chloroplast. 3-sulfino-L-alanine:2-oxoglutarate aminotransferase (reversible), encoded by ATBla_1_2G22170.
- alpha-Ketoglutarate, 2-Oxoglutarate + H+, proton + 3-Sulfino-L-alanine => Glutamate + 3-Sulfinylpyruvate in the chloroplast. 3-sulfino-L-alanine:2-oxoglutarate aminotransferase, encoded by ATBla_1_4G38830.
- Glutamate + 3-Sulfinylpyruvate => alpha-Ketoglutarate, 2-Oxoglutarate + H+, proton + 3-Sulfino-L-alanine in the chloroplast. 3-sulfino-L-alanine:2-oxoglutarate aminotransferase (reversible), encoded by ATBla_1_4G38830.
- alpha-Ketoglutarate, 2-Oxoglutarate + O-Phosphoserine => Glutamate + 3-Phosphohydroxypyruvate in the chloroplast. 3-Phosphoserine:2-oxoglutarate aminotransferase (EC 2.6.1.52), encoded by ATBla_1_2G17800.
- Glutamate + 3-Phosphohydroxypyruvate => alpha-Ketoglutarate, 2-Oxoglutarate + O-Phosphoserine in the chloroplast. 3-Phosphoserine:2-oxoglutarate aminotransferase (reversible) (EC 2.6.1.52), encoded by ATBla_1_2G17800.
- alpha-Ketoglutarate, 2-Oxoglutarate + O-Phosphoserine => Glutamate + 3-Phosphohydroxypyruvate in the chloroplast. 3-Phosphoserine:2-oxoglutarate aminotransferase (EC 2.6.1.52), encoded by ATBla_1_4G42560.
- Glutamate + 3-Phosphohydroxypyruvate => alpha-Ketoglutarate, 2-Oxoglutarate + O-Phosphoserine in the chloroplast. 3-Phosphoserine:2-oxoglutarate aminotransferase (reversible) (EC 2.6.1.52), encoded by ATBla_1_4G42560.
- H+, proton + O-Phosphoserine + Hydrosulfide => Orthophosphate + Cysteine in the chloroplast. O-phospho-L-serine:hydrogen-sulfide 2-amino-2-carboxyethyltransferase (EC 2.5.1.47), encoded by ATBla_1_2G42960.
- Cysteine + O-Phosphohomoserine => Orthophosphate + Cystathionine in the chloroplast. CTH synthase (EC 2.5.1.48), encoded by ATBla_1_3G10130.
- H2O, water + Cystathionine => Homocysteine + Serine in the chloroplast. L-serine hydro-lyase (adding homocysteine; L-cystathionine-forming) (reversible), encoded by ATBla_1_2G42960. Evidence and GPR from Uniprot or BRENDA
- Homocysteine + Serine => H2O, water + Cystathionine in the chloroplast. L-serine hydro-lyase (adding homocysteine; L-cystathionine-forming), encoded by ATBla_1_2G42960. Evidence and GPR from Uniprot or BRENDA
- H2O, water + Adenosylhomocysteine => Adenosine + Homocysteine in the chloroplast. S-adenosyl-L-homocysteine hydrolase, no gene assigned. Evidence and GPR from Uniprot or BRENDA
- 5-Methyltetrahydropteroyltri-L-glutamate + Homocysteine => L-Methionine + Tetrahydropteroyltri-L-glutamate in the chloroplast. 5-Methyltetrahydropteroyltri-L-glutamate:L-homocysteine S-methyltransferase (EC 2.1.1.14), encoded by ATBla_1_5G28580.
- H2O, water + 5'-Methylthioadenosine => Adenine + 5-Methylthio-D-ribose in the chloroplast. methylthioadenosine methylthioribohydrolase, no gene assigned. Evidence and GPR from Uniprot or BRENDA
- Adenosine 5-triphosphate + H+, proton + 5-Methylthio-D-ribose => Adenosine 5-diphosphate + S-Methyl-5-thio-D-ribose 1-phosphate in the chloroplast. ATP:S5-methyl-5-thio-D-ribose 1-phosphotransferase, no gene assigned. Evidence and GPR from Uniprot or BRENDA
- H2O, water + 2-Hydroxy-3-keto-5-methylthiopentenyl-1-phosphate => Orthophosphate + 2 H+, proton + 1,2-Dihydroxy-5-(methylthio)pent-1-en-3-one in the chloroplast. 2-hydroxy-5-(methylthio)-3-oxopent-1-enyl phosphate phosphohydrolase, no gene assigned. Evidence and GPR from Uniprot or BRENDA
- Nicotinamide adenine dinucleotide - reduced + H+, proton + 3-Phosphohydroxypyruvate => 3-Phosphoglycerate + Nicotinamide adenine dinucleotide in the chloroplast. 3-Phospho-D-glycerate:NAD+ 2-oxidoreductase (reversible) (EC 1.1.1.95), encoded by ATBla_1_1G26470.
- 3-Phosphoglycerate + Nicotinamide adenine dinucleotide => Nicotinamide adenine dinucleotide - reduced + H+, proton + 3-Phosphohydroxypyruvate in the chloroplast. 3-Phospho-D-glycerate:NAD+ 2-oxidoreductase (EC 1.1.1.95), encoded by ATBla_1_1G26470.
- Nicotinamide adenine dinucleotide - reduced + H+, proton + 3-Phosphohydroxypyruvate => 3-Phosphoglycerate + Nicotinamide adenine dinucleotide in the chloroplast. 3-Phospho-D-glycerate:NAD+ 2-oxidoreductase (reversible) (EC 1.1.1.95), encoded by ATBla_1_3G28680.
- 3-Phosphoglycerate + Nicotinamide adenine dinucleotide => Nicotinamide adenine dinucleotide - reduced + H+, proton + 3-Phosphohydroxypyruvate in the chloroplast. 3-Phospho-D-glycerate:NAD+ 2-oxidoreductase (EC 1.1.1.95), encoded by ATBla_1_3G28680.
- Nicotinamide adenine dinucleotide - reduced + H+, proton + 3-Phosphohydroxypyruvate => 3-Phosphoglycerate + Nicotinamide adenine dinucleotide in the chloroplast. 3-Phospho-D-glycerate:NAD+ 2-oxidoreductase (reversible) (EC 1.1.1.95), encoded by ATBla_1_4G41150.
- 3-Phosphoglycerate + Nicotinamide adenine dinucleotide => Nicotinamide adenine dinucleotide - reduced + H+, proton + 3-Phosphohydroxypyruvate in the chloroplast. 3-Phospho-D-glycerate:NAD+ 2-oxidoreductase (EC 1.1.1.95), encoded by ATBla_1_4G41150.
- Nicotinamide adenine dinucleotide - reduced + H+, proton + Aspartate 4-semialdehyde => Homoserine + Nicotinamide adenine dinucleotide in the chloroplast. L-Homoserine:NAD+ oxidoreductase (reversible) (EC 1.1.1.3), encoded by ATBla_1_4G26780.
- Homoserine + Nicotinamide adenine dinucleotide => Nicotinamide adenine dinucleotide - reduced + H+, proton + Aspartate 4-semialdehyde in the chloroplast. L-Homoserine:NAD+ oxidoreductase (EC 1.1.1.3), encoded by ATBla_1_1G37930.
- Nicotinamide adenine dinucleotide phosphate - reduced + H+, proton + Aspartate 4-semialdehyde => Nicotinamide adenine dinucleotide phosphate + Homoserine in the chloroplast. L-homoserine:NADP+ oxidoreductase (reversible) (EC 1.1.1.3), encoded by ATBla_1_1G37930.
- Homoserine + Nicotinamide adenine dinucleotide => Nicotinamide adenine dinucleotide - reduced + H+, proton + Aspartate 4-semialdehyde in the chloroplast. L-Homoserine:NAD+ oxidoreductase (EC 1.1.1.3), encoded by ATBla_1_4G26780.
- Nicotinamide adenine dinucleotide phosphate - reduced + H+, proton + Aspartate 4-semialdehyde => Nicotinamide adenine dinucleotide phosphate + Homoserine in the chloroplast. L-homoserine:NADP+ oxidoreductase (reversible) (EC 1.1.1.3), encoded by ATBla_1_4G26780.
- Nicotinamide adenine dinucleotide phosphate + Homoserine => Nicotinamide adenine dinucleotide phosphate - reduced + H+, proton + Aspartate 4-semialdehyde in the chloroplast. L-homoserine:NADP+ oxidoreductase (EC 1.1.1.3), encoded by ATBla_1_1G37930.
- 4 H+, proton + O-Succinyl-L-homoserine + Coenzyme A => Succinyl-CoA + Homoserine in the chloroplast. succinyl-CoA:L-homoserine O-succinyltransferase (reversible), no gene assigned.
- Succinyl-CoA + Homoserine => 4 H+, proton + O-Succinyl-L-homoserine + Coenzyme A in the chloroplast. succinyl-CoA:L-homoserine O-succinyltransferase, no gene assigned.
- Nicotinamide adenine dinucleotide phosphate + Homoserine => Nicotinamide adenine dinucleotide phosphate - reduced + H+, proton + Aspartate 4-semialdehyde in the chloroplast. L-homoserine:NADP+ oxidoreductase (EC 1.1.1.3), encoded by ATBla_1_4G26780.
- Nicotinamide adenine dinucleotide phosphate + Orthophosphate + Aspartate 4-semialdehyde => Nicotinamide adenine dinucleotide phosphate - reduced + H+, proton + Aspartyl-4-phosphate in the chloroplast. L-Aspartate-4-semialdehyde:NADP+ oxidoreductase (phosphorylating) (EC 1.2.1.11), no gene assigned.
- Cysteine => D-Cysteine in the chloroplast. cysteine racemase, no gene assigned. Evidence and GPR from Uniprot or BRENDA
- Adenosine 5-triphosphate + Aspartate => Adenosine 5-diphosphate + Aspartyl-4-phosphate in the chloroplast. ATP:L-aspartate 4-phosphotransferase (EC 2.7.2.4), encoded by ATBla_1_3G11080.
- Adenosine 5-triphosphate + Aspartate => Adenosine 5-diphosphate + Aspartyl-4-phosphate in the chloroplast. ATP:L-aspartate 4-phosphotransferase (EC 2.7.2.4), encoded by ATBla_1_4G26780.
- Adenosine 5-triphosphate + Aspartate => Adenosine 5-diphosphate + Aspartyl-4-phosphate in the chloroplast. ATP:L-aspartate 4-phosphotransferase (EC 2.7.2.4), encoded by ATBla_1_5G21210.
- O-Acetyl-L-serine + Hydrosulfide => Acetate + Cysteine in the chloroplast. O3-acetyl-L-serine:hydrogen-sulfide 2-amino-2-carboxyethyltransferase; (EC 2.5.1.47), encoded by ATBla_1_2G42960.
- Thiosulfate + O-Acetyl-L-serine => Acetate + H+, proton + S-Sulfo-L-cysteine in the chloroplast. O-acetyl-L-serine:thiosulfate 2-amino-2-carboxyethyltransferase, encoded by ATBla_1_3G12720. Imported from aragem model, gpr from Uniprot
- S-Methyl-5-thio-D-ribulose 1-phosphate => H2O, water + 2,3-Diketo-5-methylthiopentyl-1-phosphate in the chloroplast. S-methyl-5-thio-D-ribulose-1-phosphate hydro-lyase, no gene assigned. Evidence and GPR from Uniprot or BRENDA
- 2,3-Diketo-5-methylthiopentyl-1-phosphate => 2-Hydroxy-3-keto-5-methylthiopentenyl-1-phosphate in the chloroplast. 2,3-diketo-5-methylthiopentyl-1-phosphate keto---enol-isomerase, no gene assigned. Evidence and GPR from Uniprot or BRENDA

Subsystem: Cysteine and methionine metabolism